Tropane, piperidine and pyridine alkaloid biosynthesis in Nostoc sp. (strain ATCC 29411 / PCC 7524)
Subsystem of Path2Models BMID000000142643, a genome-scale metabolic model of Nostoc sp. (strain ATCC 29411 / PCC 7524). It holds 4 reactions and 4 genes.
The model assigns no subsystems; reactions are grouped by the KEGG pathway of their KEGG reaction, so a group may be only a fragment of its pathway. Arrows are two-way because the pipeline did not curate directions.

reaction | equation | compartment | EC | gene rule | PMID
MNXR32168_i: L-Phenylalanine:2-oxoglutarate aminotransferase | 2-oxoglutarate + L-phenylalanine <-> keto-phenylpyruvate + L-glutamate | intracellular | 2.6.1.1, 2.6.1.24, 2.6.1.42, 2.6.1.5, 2.6.1.57, 2.6.1.58, 2.6.1.60, 2.6.1.7, 2.6.1.9 | Nos7524_2289 or Nos7524_5477 or Nos7524_4807 | -
MNXR8072_i: L-phenylalanine:pyruvate aminotransferase | pyruvate + L-phenylalanine <-> keto-phenylpyruvate + L-alanine zwitterion | intracellular | 2.6.1.58 | Nos7524_2289 or Nos7524_4807 or Nos7524_5477 | -
MNXR3833_i: primary-amine oxidase | H(+) + NH4(+) + 1-methylpyrrolinium + hydrogen peroxide <-> H(+) + N-methylputrescinium(2+) + dioxygen | intracellular | 1.4.3.21, 1.4.3.6 | Nos7524_4552 | -
MNXR16856_i: primary-amine oxidase | H(+) + H2O + dioxygen + cadaverine <-> H(+) + NH4(+) + hydrogen peroxide + 5-aminopentanal | intracellular | 1.4.3.21 | Nos7524_4552 | -